Cardiolipin Biosynthesis CL(16:0/19:0/i-24:0/a-25:0) (SMP0281243)

Organism: Mus musculus
Category: Metabolite Pathway / Metabolic

Description
Cardiolipin (CL) is an important component of the inner mitochondrial membrane where it constitutes about 20% of the total lipid composition. It is essential for the optimal function of numerous enzymes that are involved in mitochondrial energy metabolism (Wikipedia). Cardiolipin biosynthesis occurs mainly in the mitochondria, but there also exists an alternative synthesis route for CDP-diacylglycerol that takes place in the endoplasmic reticulum. This second route may supplement this pathway. All membrane-localized enzymes are coloured dark green in the image. First, dihydroxyacetone phosphate (or glycerone phosphate) from glycolysis is used by the cytosolic enzyme glycerol-3-phosphate dehydrogenase [NAD(+)] to synthesize sn-glycerol 3-phosphate. Second, the mitochondrial outer membrane enzyme glycerol-3-phosphate acyltransferase esterifies an acyl-group to the sn-1 position of sn-glycerol 3-phosphate to form 1-acyl-sn-glycerol 3-phosphate (lysophosphatidic acid or LPA). Third, the enzyme 1-acyl-sn-glycerol-3-phosphate acyltransferase converts LPA into phosphatidic acid (PA or 1,2-diacyl-sn-glycerol 3-phosphate) by esterifying an acyl-group to the sn-2 position of the glycerol backbone. PA is then transferred to the inner mitochondrial membrane to continue cardiolipin synthesis. Fourth, magnesium-dependent phosphatidate cytidylyltransferase catalyzes the conversion of PA into CDP-diacylglycerol. Fifth, CDP-diacylglycerol--glycerol-3-phosphate 3-phosphatidyltransferase synthesizes phosphatidylglycerophosphate (PGP). Sixth, phosphatidylglycerophosphatase and protein-tyrosine phosphatase dephosphorylates PGP to form phosphatidylglycerol (PG). Last, cardiolipin synthase catalyzes the synthesis of cardiolipin by transferring a phosphatidyl group from a second CDP-diacylglycerol to PG. It requires a divalent metal cation cofactor.

References
PMID 3027100, PMID 3755721, PMID 3015943, PMID 1721057, PMID 16682971, PMID 16141072